Path2Models BMID000000141962: Pentose phosphate pathway
Organism: Rothia mucilaginosa (strain DY-18)
25 reactions and 35 genes.
The model assigns no subsystems; reactions are grouped by the KEGG pathway of their KEGG reaction, so a group may be only a fragment of its pathway. Arrows are two-way because the pipeline did not curate directions.

1. D-fructose-1,6-bisphosphate D-glyceraldehyde-3-phosphate-lyase (glycerone-phosphate-forming), EC 4.1.2.13
   D-fructofuranose 1,6-bisphosphate(4-) <-> D-glyceraldehyde 3-phosphate + glycerone phosphate  (intracellular)
   Genes: RMDY18_00820 or MetaCyc_GH63_82_MONOMER

2. Sedoheptulose-7-phosphate:D-glyceraldehyde-3-phosphate glycolaldehyde transferase, EC 2.2.1.1
   sedoheptulose 7-phosphate(2-) + D-glyceraldehyde 3-phosphate <-> D-xylulose 5-phosphate(2-) + D-ribose 5-phosphate  (intracellular)
   Genes: RMDY18_10930 or MetaCyc_GH63_1070_MONOMER

3. ATP:D-ribose-5-phosphate diphosphotransferase, EC 2.7.6.1
   H(+) + AMP + 5-phosphoribosyl diphosphate <-> ATP + D-ribose 5-phosphate  (intracellular)
   Genes: RMDY18_15930 or MetaCyc_GH63_1565_MONOMER

4. D-ribose-5-phosphate aldose-ketose-isomerase, EC 5.3.1.20, 5.3.1.6
   D-ribulose 5-phosphate(2-) <-> D-ribose 5-phosphate  (intracellular)
   Genes: RMDY18_08610 or MetaCyc_GH63_99_MONOMER or MetaCyc_GH63_849_MONOMER

5. D-Ribulose-5-phosphate 3-epimerase, EC 5.1.3.1
   D-xylulose 5-phosphate(2-) <-> D-ribulose 5-phosphate(2-)  (intracellular)
   Genes: RMDY18_07760 or MetaCyc_GH63_765_MONOMER

6. 6-phospho-D-gluconate:NADP+ 2-oxidoreductase (decarboxylating), EC 1.1.1.-, 1.1.1.44
   CO(2) + D-ribulose 5-phosphate(2-) + NADPH <-> 6-phosphonatooxy-D-gluconate + NADP(+)  (intracellular)
   Genes: RMDY18_07920 or MetaCyc_GH63_780_MONOMER

7. 6-Phospho-D-glucono-1,5-lactone lactonohydrolase, EC 3.1.1.31
   H2O + 6-O-phosphono-D-glucono-1,5-lactone <-> H(+) + 6-phosphonatooxy-D-gluconate  (intracellular)
   Genes: RMDY18_10970 or MetaCyc_GH63_1074_MONOMER or MetaCyc_GH63_1357_MONOMER

8. 6-phospho-D-gluconate:NADP+ 2-oxidoreductase, EC 1.1.1.43
   H(+) + 6-phospho-2-dehydro-D-gluconate(3-) + NADPH <-> 6-phosphonatooxy-D-gluconate + NADP(+)  (intracellular)

9. 6-Phospho-D-gluconate hydro-lyase(2-dehydro-3-deoxy-6-phospho-D-gluconate-forming), EC 4.2.1.12
   H2O + 2-dehydro-3-deoxy-6-phosphonato-D-gluconate(3-) <-> 6-phosphonatooxy-D-gluconate  (intracellular)
   Genes: MetaCyc_GH63_1017_MONOMER or MetaCyc_GH63_1788_MONOMER

10. D-glucose-6-phosphate:NADP+ 1-oxidoreductase, EC 1.1.1.49
   H(+) + 6-O-phosphono-D-glucono-1,5-lactone + NADPH <-> NADP(+) + beta-D-glucose 6-phosphate(2-)  (intracellular)
   Genes: RMDY18_10950 or MetaCyc_GH63_1072_MONOMER or MetaCyc_GH63_1073_MONOMER

11. alpha-D-Glucose 6-phosphate ketol-isomerase, EC 5.1.3.15, 5.3.1.9
   alpha-D-glucose 6-phosphate(2-) <-> beta-D-glucose 6-phosphate(2-)  (intracellular)
   Genes: RMDY18_05930

12. D-glyceraldehyde 3-phosphate:NADP+ oxidoreductase, EC 1.2.1.9
   H2O + NADP(+) + D-glyceraldehyde 3-phosphate <-> 2 H(+) + 3-phospho-D-glycerate + NADPH  (intracellular)
   Genes: MetaCyc_GH63_63_MONOMER or MetaCyc_GH63_1092_MONOMER

13. beta-D-Glucose:NADP+ 1-oxoreductase, EC 1.1.1.119, 1.1.1.47
   H(+) + D-glucono-1,5-lactone + NADPH <-> beta-D-glucose + NADP(+)  (intracellular)
   Genes: MetaCyc_GH63_628_MONOMER

14. D-Fructose 6-phosphate:D-glyceraldehyde-3-phosphate glycolaldehyde transferase, EC 2.2.1.1
   D-xylulose 5-phosphate(2-) + D-erythrose 4-phosphate(2-) <-> D-glyceraldehyde 3-phosphate + beta-D-fructofuranose 6-phosphate(2-)  (intracellular)
   Genes: RMDY18_10930 or MetaCyc_GH63_1070_MONOMER

15. sedoheptulose-7-phosphate:D-glyceraldehyde-3-phosphate glyceronetransferase, EC 2.2.1.2
   D-erythrose 4-phosphate(2-) + beta-D-fructofuranose 6-phosphate(2-) <-> sedoheptulose 7-phosphate(2-) + D-glyceraldehyde 3-phosphate  (intracellular)
   Genes: RMDY18_10940 or MetaCyc_GH63_1071_MONOMER

16. 2-dehydro-3-deoxy-D-gluconate-6-phosphate D-glyceraldehyde-3-phosphate-lyase, EC 4.1.2.-, 4.1.2.14
   pyruvate + D-glyceraldehyde 3-phosphate <-> 2-dehydro-3-deoxy-6-phosphonato-D-gluconate(3-)  (intracellular)

17. ATP:2-dehydro-3-deoxy-D-gluconate 6-phosphotransferase, EC 2.7.1.45
   H(+) + 2-dehydro-3-deoxy-6-phosphonato-D-gluconate(3-) + ADP <-> ATP + 2-dehydro-3-deoxy-D-gluconate  (intracellular)

18. ATP:D-fructose-6-phosphate 1-phosphotransferase, EC 2.7.1.11
   H(+) + D-fructofuranose 1,6-bisphosphate(4-) + ADP <-> ATP + beta-D-fructofuranose 6-phosphate(2-)  (intracellular)
   Genes: RMDY18_04230 or RMDY18_16120 or MetaCyc_GH63_421_MONOMER

19. D-Fructose-1,6-bisphosphate 1-phosphohydrolase, EC 3.1.3.11
   H2O + D-fructofuranose 1,6-bisphosphate(4-) <-> beta-D-fructofuranose 6-phosphate(2-) + phosphate  (intracellular)
   Genes: RMDY18_16120 or RMDY18_04230 or MetaCyc_GH63_693_MONOMER or MetaCyc_GH63_1584_MONOMER

20. alpha-D-Glucose 6-phosphate ketol-isomerase, EC 5.3.1.9
   beta-D-fructofuranose 6-phosphate(2-) <-> alpha-D-glucose 6-phosphate(2-)  (intracellular)
   Genes: RMDY18_05930 or MetaCyc_GH63_587_MONOMER

21. ADP:D-fructose-6-phosphate 1-phosphotransferase, EC 2.7.1.146
   H(+) + AMP + D-fructofuranose 1,6-bisphosphate(4-) <-> ADP + beta-D-fructofuranose 6-phosphate(2-)  (intracellular)
   Genes: RMDY18_04230 or RMDY18_16120

22. ATP:2-dehydro-D-gluconate 6-phosphate, EC 2.7.1.13
   H(+) + 6-phospho-2-dehydro-D-gluconate(3-) + ADP <-> ATP + 2-dehydro-D-gluconate  (intracellular)

23. ATP:(R)-glycerate 2-phosphotransferase, EC 2.7.1.165, 2.7.1.31
   H(+) + 2-phospho-D-glycerate + ADP <-> D-glycerate + ATP  (intracellular)

24. D-Glucono-1,5-lactone lactonohydrolase, EC 3.1.1.17
   H2O + D-glucono-1,5-lactone <-> H(+) + D-gluconate  (intracellular)
   Genes: MetaCyc_GH63_524_MONOMER or MetaCyc_GH63_1176_MONOMER

25. D-glucose:acceptor 1-oxidoreductase, EC 1.1.99.10, 1.1.99.35
   AH2 + D-glucono-1,5-lactone <-> D-glucopyranose + an oxidized electron acceptor  (intracellular)
   Genes: MetaCyc_GH63_628_MONOMER